Ubiquinone and other terpenoid-quinone biosynthesis in Lactiplantibacillus plantarum
Subsystem of Lactobacillus plantarum strain P76 (Tjmoutinho/Lactobacillus), a genome-scale metabolic model of Lactiplantibacillus plantarum. It holds 7 reactions and 8 genes.
The model file names no subsystems; reactions are grouped by the subsystem or pathway that their identifiers have in BiGG, VMH, KEGG or MetaCyc, so a group may be only a fragment of its pathway.

- 2-Oxoglutarate + L-Tyrosine ⇌ L-Glutamate + p-hydroxyphenylpyruvate in the cytosol. L-Tyrosine:2-oxoglutarate aminotransferase (EC 2.6.1.1, 2.6.1.5, 2.6.1.57), encoded by (1590_._335_._peg_._1294 or 1590_._335_._peg_._1722 or 1590_._335_._peg_._1723 or 1590_._335_._peg_._219 or 1590_._335_._peg_._2625 or 1590_._335_._peg_._2692 or 1590_._335_._peg_._2926) or 1590_._335_._peg_._2203.
- S-Adenosyl-L-methionine + 2-Octaprenyl-6-hydroxyphenol → S-Adenosyl-homocysteine + H+ + 2-Octaprenyl-6-methoxyphenol in the cytosol. S-adenosyl-L-methionine:3-(all-trans-octaprenyl)benzene-1,2-diol 2-O-methyltransferase (EC 2.1.1.222), no gene assigned.
- S-Adenosyl-L-methionine + 2-Octaprenyl-6-methoxy-1,4-benzoquinone → S-Adenosyl-homocysteine + H+ + 2-Octaprenyl-3-methyl-6-methoxy-1,4-benzoquinone in the cytosol. rxn03397_c (EC 2.1.1.201), no gene assigned.
- NADPH + O2 + H+ + 2-Octaprenyl-3-methyl-6-methoxy-1,4-benzoquinone → H2O + NADP + 2-Octaprenyl-3-methyl-5-hydroxy-6-methoxy-1,4-benzoquinone in the cytosol. 2-Octaprenyl-3-methyl-6-methoxy-1,4-benzoquinone ,NADPH2:oxygen oxidoreductase (EC 1.14.13.-), no gene assigned.
- S-Adenosyl-L-methionine + 2-Octaprenyl-3-methyl-5-hydroxy-6-methoxy-1,4-benzoquinone → S-Adenosyl-homocysteine + H+ + Ubiquinone-8 in the cytosol. 3-demethylubiquinone-9 3-o-methyltransferase (EC 2.1.1.64), no gene assigned.
- 4-Hydroxybenzoate + Farnesylfarnesylgeraniol → PPi + H+ + 3-Octaprenyl-4-hydroxybenzoate in the cytosol. all-trans-octaprenyl-diphosphate:4-hydroxybenzoate 3-octaprenyltransferase (EC 2.5.1.-, 2.5.1.39), no gene assigned.
- H+ + 3-Octaprenyl-4-hydroxybenzoate → CO2 + 2-Octaprenylphenol in the cytosol. 3-octaprenyl-4-hydroxybenzoate carboxy-lyase (EC 4.1.1.-), no gene assigned.